Pyruvate metabolism in an organism or community that the file does not name
Subsystem of SRR9206002.asm1 (Gibbons-Lab/2021_microbiome_course_data), a genome-scale metabolic model of an organism or community that the file does not name. It holds 14 reactions and 17 genes.
The model file names no subsystems; reactions are grouped by the subsystem or pathway that their identifiers have in BiGG, VMH, KEGG or MetaCyc, so a group may be only a fragment of its pathway.

1. 2-alpha-Hydroxyethylthiamine diphosphate lipoamide (ACLS_d)
   Hydroxy ethyl Thiamin diphosphate + Lipoamide ⇌ S-Acetyldihydrolipoamide + Thiamine diphosphate  (cytosol)
   Genes: k141_7_96

2. Alcohol dehydrogenase (L-lactaldehyde) (ALCD22_L), EC 1.1.1.21, 1.1.1.6, 1.1.1.78
   L-Lactaldehyde + NAD+ ⇌ H+ + Methylglyoxal + NADH  (cytosol)
   Genes: k141_41_45

3. Aldose reductase (acetol) (ALR3)
   Acetol cytosol + H+ + NADPH → (S)-Propane-1,2-diol + NADP+  (cytosol)
   Genes: k141_15_130 or k141_15_24

4. D-lactate dehydrogenase (LDH_D), EC 1.1.1.28
   D-Lactate + NAD+ ⇌ H+ + NADH + Pyruvate  (cytosol)
   Genes: k141_16_133 or k141_16_202 or k141_43_260

5. Pyruvate formate lyase (PFL), EC 2.3.1.54
   CoA + Pyruvate → Acetyl-CoA + Formate  (cytosol)
   Genes: k141_43_185 or k141_43_186 or (k141_43_185 and k141_43_186)

6. Acetaldehyde dehydrogenase (acetylating) (ACALD), EC 1.2.1.10
   Acetaldehyde + CoA + NAD+ ⇌ Acetyl-CoA + H+ + NADH  (cytosol)
   Genes: k141_15_130

7. Phosphotransacetylase (PTAr), EC 2.3.1.8
   Acetyl-CoA + Phosphate ⇌ Acetyl phosphate + CoA  (cytosol)
   Genes: k141_15_326 or k141_43_301

8. Succinyl-CoA:acetate CoA transferase (SUCOAACTr), EC 2.8.3.18
   Acetate + Succinyl-CoA ⇌ Acetyl-CoA + Succinate  (cytosol)
   Genes: k141_36_28

9. Pyruvate flavodoxin oxidoreductase (PFOR), EC 1.2.7.-, 1.2.7.1
   CoA + Flavodoxin (oxidized) - obsolete + H+ + Pyruvate → Acetyl-CoA + CO2 + Flavodoxin (reduced) - obsolete  (cytosol)
   Genes: k141_16_231

10. Sodium transport out via ABC system (NAabcO), EC 3.6.3.15, 3.6.3.7
   ATP [cytosol] + H2O [cytosol] + Sodium [cytosol] → ADP [cytosol] + H+ [cytosol] + Sodium [extracellular space] + Phosphate [cytosol]
   Genes: k141_28_35

11. Oxaloacetate decarboxylase (OAADC), EC 1.1.1.38, 1.1.1.40, 4.1.1.3
   H+ + Oxaloacetate → CO2 + Pyruvate  (cytosol)
   Genes: k141_15_326 or (k141_15_244 and k141_36_26)

12. Oxaloacetate decarboxylase sodium pump (OAADCS)
   H+ [cytosol] + 2 Sodium [cytosol] + Oxaloacetate [cytosol] → CO2 [cytosol] + 2 Sodium [periplasm] + Pyruvate [cytosol]
   Genes: k141_15_244 and k141_36_26

13. Alcohol dehydrogenase  reverse rxn  acetaldehyde   ethanol (ALCD2ir), EC 1.1.1.1, 1.1.1.71
   Acetaldehyde + H+ + NADH ⇌ Ethanol + NAD+  (cytosol)
   Genes: k141_15_342

14. Alcohol dehydrogenase (ethanol) (ALCD2x), EC 1.1.1.1, 1.1.1.71
   Ethanol + NAD+ ⇌ Acetaldehyde + H+ + NADH  (cytosol)
   Genes: k141_15_130

Genes: k141_15_130, k141_7_96, k141_41_45, k141_15_342, k141_15_24, k141_16_133, k141_16_202, k141_43_260, k141_28_35, k141_15_326, k141_15_244, k141_36_26, k141_43_185, k141_43_186, k141_16_231, k141_43_301, k141_36_28